A KEGG organism pathway
Organism: Streptococcus agalactiae 09mas018883 (Prokaryotes > Bacteria > Bacilli > Streptococcus)
Derived from the reference map by orthology, which does not show that the pathway is active here.

## Reaction sequence 1
Step 1: Acetyl-[acyl-carrier protein] + Malonyl-[acyl-carrier protein] => Acetoacetyl-[acp]. Acetyl-[acyl-carrier protein] + Malonyl-[acyl-carrier protein] <=> Acetoacetyl-[acp] + CO2 + Acyl-carrier protein (R04355, EC 2.3.1.179). Catalysed by 3-oxoacyl-[acyl-carrier-protein] synthase II: BSA_4280.
Step 2: Acetoacetyl-[acp] => (3R)-3-Hydroxybutanoyl-[acyl-carrier protein]. (3R)-3-Hydroxybutanoyl-[acyl-carrier protein] + NADP+ <=> Acetoacetyl-[acp] + NADPH + H+ (R04533, EC 1.1.1.100). Catalysed by 3-oxoacyl-[acyl-carrier protein] reductase: BSA_16140, BSA_4270.
Step 3: (3R)-3-Hydroxybutanoyl-[acyl-carrier protein] => But-2-enoyl-[acyl-carrier protein]. (3R)-3-Hydroxybutanoyl-[acyl-carrier protein] <=> But-2-enoyl-[acyl-carrier protein] + H2O (R04428, EC 4.2.1.59). Catalysed by 3-hydroxyacyl-[acyl-carrier-protein] dehydratase: BSA_4300, BSA_7530.
Step 4: But-2-enoyl-[acyl-carrier protein] => Butyryl-[acp]. Butyryl-[acp] + NAD+ <=> But-2-enoyl-[acyl-carrier protein] + NADH + H+ (R04429, EC 1.3.1.9). Catalysed by enoyl-[acyl-carrier protein] reductase II: BSA_4250.
Step 5: Butyryl-[acp] + Malonyl-[acyl-carrier protein] => 3-Oxohexanoyl-[acp]. Butyryl-[acp] + Malonyl-[acyl-carrier protein] <=> 3-Oxohexanoyl-[acp] + CO2 + Acyl-carrier protein (R04952, EC 2.3.1.179). Catalysed by 3-oxoacyl-[acyl-carrier-protein] synthase II: BSA_4280.
Step 6: 3-Oxohexanoyl-[acp] => (3R)-3-Hydroxyhexanoyl-[acyl-carrier protein]. (3R)-3-Hydroxyhexanoyl-[acyl-carrier protein] + NADP+ <=> 3-Oxohexanoyl-[acp] + NADPH + H+ (R04953, EC 1.1.1.100). Catalysed by 3-oxoacyl-[acyl-carrier protein] reductase: BSA_16140, BSA_4270.
Step 7: (3R)-3-Hydroxyhexanoyl-[acyl-carrier protein] => trans-Hex-2-enoyl-[acp]. (3R)-3-Hydroxyhexanoyl-[acyl-carrier protein] <=> trans-Hex-2-enoyl-[acp] + H2O (R04954, EC 4.2.1.59). Catalysed by 3-hydroxyacyl-[acyl-carrier-protein] dehydratase: BSA_4300, BSA_7530.
Step 8: trans-Hex-2-enoyl-[acp] => Hexanoyl-[acp]. Hexanoyl-[acp] + NAD+ <=> trans-Hex-2-enoyl-[acp] + NADH + H+ (R04955, EC 1.3.1.9). Catalysed by enoyl-[acyl-carrier protein] reductase II: BSA_4250.
Step 9: Hexanoyl-[acp] + Malonyl-[acyl-carrier protein] => 3-Oxooctanoyl-[acp]. Hexanoyl-[acp] + Malonyl-[acyl-carrier protein] <=> 3-Oxooctanoyl-[acp] + CO2 + Acyl-carrier protein (R04957, EC 2.3.1.179). Catalysed by 3-oxoacyl-[acyl-carrier-protein] synthase II: BSA_4280.
Step 10: 3-Oxooctanoyl-[acp] => (3R)-3-Hydroxyoctanoyl-[acyl-carrier protein]. (3R)-3-Hydroxyoctanoyl-[acyl-carrier protein] + NADP+ <=> 3-Oxooctanoyl-[acp] + NADPH + H+ (R04536, EC 1.1.1.100). Catalysed by 3-oxoacyl-[acyl-carrier protein] reductase: BSA_16140, BSA_4270.
Step 11: (3R)-3-Hydroxyoctanoyl-[acyl-carrier protein] => trans-Oct-2-enoyl-[acp]. (3R)-3-Hydroxyoctanoyl-[acyl-carrier protein] <=> trans-Oct-2-enoyl-[acp] + H2O (R04537, EC 4.2.1.59). Catalysed by 3-hydroxyacyl-[acyl-carrier-protein] dehydratase: BSA_4300, BSA_7530.
Step 12: trans-Oct-2-enoyl-[acp] => Octanoyl-[acp]. Octanoyl-[acp] + NAD+ <=> trans-Oct-2-enoyl-[acp] + NADH + H+ (R04958, EC 1.3.1.9). Catalysed by enoyl-[acyl-carrier protein] reductase II: BSA_4250.
Step 13: Octanoyl-[acp] + Malonyl-[acyl-carrier protein] => 3-Oxodecanoyl-[acp]. Octanoyl-[acp] + Malonyl-[acyl-carrier protein] <=> 3-Oxodecanoyl-[acp] + CO2 + Acyl-carrier protein (R04960, EC 2.3.1.179). Catalysed by 3-oxoacyl-[acyl-carrier-protein] synthase II: BSA_4280.
Step 14: 3-Oxodecanoyl-[acp] => (3R)-3-Hydroxydecanoyl-[acyl-carrier protein]. (3R)-3-Hydroxydecanoyl-[acyl-carrier protein] + NADP+ <=> 3-Oxodecanoyl-[acp] + NADPH (R04534, EC 1.1.1.100). Catalysed by 3-oxoacyl-[acyl-carrier protein] reductase: BSA_16140, BSA_4270.
Step 15: (3R)-3-Hydroxydecanoyl-[acyl-carrier protein] => trans-Dec-2-enoyl-[acp]. (3R)-3-Hydroxydecanoyl-[acyl-carrier protein] <=> trans-Dec-2-enoyl-[acp] + H2O (R04535, EC 4.2.1.59). Catalysed by 3-hydroxyacyl-[acyl-carrier-protein] dehydratase: BSA_4300, BSA_7530.
Step 16: trans-Dec-2-enoyl-[acp] => Decanoyl-[acp]. Decanoyl-[acp] + NAD+ <=> trans-Dec-2-enoyl-[acp] + NADH + H+ (R04961, EC 1.3.1.9). Catalysed by enoyl-[acyl-carrier protein] reductase II: BSA_4250.
Step 17: Decanoyl-[acp] + Malonyl-[acyl-carrier protein] => 3-Oxododecanoyl-[acp]. Decanoyl-[acp] + Malonyl-[acyl-carrier protein] <=> 3-Oxododecanoyl-[acp] + CO2 + Acyl-carrier protein (R04963, EC 2.3.1.179). Catalysed by 3-oxoacyl-[acyl-carrier-protein] synthase II: BSA_4280.
Step 18: 3-Oxododecanoyl-[acp] => (3R)-3-Hydroxydodecanoyl-[acyl-carrier protein]. (3R)-3-Hydroxydodecanoyl-[acyl-carrier protein] + NADP+ <=> 3-Oxododecanoyl-[acp] + NADPH + H+ (R04964, EC 1.1.1.100). Catalysed by 3-oxoacyl-[acyl-carrier protein] reductase: BSA_16140, BSA_4270.
Step 19: (3R)-3-Hydroxydodecanoyl-[acyl-carrier protein] => trans-Dodec-2-enoyl-[acp]. (3R)-3-Hydroxydodecanoyl-[acyl-carrier protein] <=> trans-Dodec-2-enoyl-[acp] + H2O (R04965, EC 4.2.1.59). Catalysed by 3-hydroxyacyl-[acyl-carrier-protein] dehydratase: BSA_4300, BSA_7530.
Step 20: trans-Dodec-2-enoyl-[acp] => Dodecanoyl-[acyl-carrier protein]. Dodecanoyl-[acyl-carrier protein] + NAD+ <=> trans-Dodec-2-enoyl-[acp] + NADH + H+ (R04724, EC 1.3.1.9). Catalysed by enoyl-[acyl-carrier protein] reductase II: BSA_4250.
Step 21: Dodecanoyl-[acyl-carrier protein] + Malonyl-[acyl-carrier protein] => 3-Oxotetradecanoyl-[acp]. Dodecanoyl-[acyl-carrier protein] + Malonyl-[acyl-carrier protein] <=> 3-Oxotetradecanoyl-[acp] + CO2 + Acyl-carrier protein (R04726, EC 2.3.1.179). Catalysed by 3-oxoacyl-[acyl-carrier-protein] synthase II: BSA_4280.
Step 22: 3-Oxotetradecanoyl-[acp] => (3R)-3-Hydroxytetradecanoyl-[acyl-carrier protein]. (3R)-3-Hydroxytetradecanoyl-[acyl-carrier protein] + NADP+ <=> 3-Oxotetradecanoyl-[acp] + NADPH + H+ (R04566, EC 1.1.1.100). Catalysed by 3-oxoacyl-[acyl-carrier protein] reductase: BSA_16140, BSA_4270.
Step 23: (3R)-3-Hydroxytetradecanoyl-[acyl-carrier protein] => trans-Tetradec-2-enoyl-[acp]. (3R)-3-Hydroxytetradecanoyl-[acyl-carrier protein] <=> trans-Tetradec-2-enoyl-[acp] + H2O (R04568, EC 4.2.1.59). Catalysed by 3-hydroxyacyl-[acyl-carrier-protein] dehydratase: BSA_4300, BSA_7530.
Step 24: trans-Tetradec-2-enoyl-[acp] => Tetradecanoyl-[acp]. Tetradecanoyl-[acp] + NAD+ <=> trans-Tetradec-2-enoyl-[acp] + NADH + H+ (R04966, EC 1.3.1.9). Catalysed by enoyl-[acyl-carrier protein] reductase II: BSA_4250.
Step 25: Tetradecanoyl-[acp] + Malonyl-[acyl-carrier protein] => 3-Oxohexadecanoyl-[acp]. Tetradecanoyl-[acp] + Malonyl-[acyl-carrier protein] <=> 3-Oxohexadecanoyl-[acp] + CO2 + Acyl-carrier protein (R04968, EC 2.3.1.179). Catalysed by 3-oxoacyl-[acyl-carrier-protein] synthase II: BSA_4280.
Step 26: 3-Oxohexadecanoyl-[acp] => (3R)-3-Hydroxypalmitoyl-[acyl-carrier protein]. (3R)-3-Hydroxypalmitoyl-[acyl-carrier protein] + NADP+ <=> 3-Oxohexadecanoyl-[acp] + NADPH + H+ (R04543, EC 1.1.1.100). Catalysed by 3-oxoacyl-[acyl-carrier protein] reductase: BSA_16140, BSA_4270.
Step 27: (3R)-3-Hydroxypalmitoyl-[acyl-carrier protein] => trans-Hexadec-2-enoyl-[acp]. (3R)-3-Hydroxypalmitoyl-[acyl-carrier protein] <=> trans-Hexadec-2-enoyl-[acp] + H2O (R04544, EC 4.2.1.59). Catalysed by 3-hydroxyacyl-[acyl-carrier-protein] dehydratase: BSA_4300, BSA_7530.
Step 28: trans-Hexadec-2-enoyl-[acp] => Hexadecanoyl-[acp]. Hexadecanoyl-[acp] + NAD+ <=> trans-Hexadec-2-enoyl-[acp] + NADH + H+ (R04969, EC 1.3.1.9). Catalysed by enoyl-[acyl-carrier protein] reductase II: BSA_4250.

## Reaction sequence 2 (genes listed for only part of it)
Step 1: Acetyl-CoA => Malonyl-CoA. ATP + Acetyl-CoA + HCO3- <=> ADP + Orthophosphate + Malonyl-CoA (R00742, EC 6.4.1.2). Catalysed by acetyl-CoA carboxylase, biotin carboxylase subunit: BSA_4310; acetyl-CoA carboxylase carboxyl transferase subunit alpha: BSA_4330; acetyl-CoA carboxylase carboxyl transferase subunit beta: BSA_4320; acetyl-CoA carboxylase biotin carboxyl carrier protein: BSA_4290.
Step 2: Malonyl-CoA => Malonyl-[acyl-carrier protein]. Malonyl-CoA + Acyl-carrier protein <=> CoA + Malonyl-[acyl-carrier protein] (R01626, EC 2.3.1.39). Catalysed by [acyl-carrier-protein] S-malonyltransferase: BSA_4260.
Step 3: From the substrate of step 1: Acetyl-CoA => Acetyl-[acyl-carrier protein]. Reaction R01624. No gene is listed for this step.
Step 4: Acetyl-[acyl-carrier protein] + Malonyl-[acyl-carrier protein] => Acetoacetyl-[acp]. Reaction R04355 (BSA_4280), as in step 1 of reaction sequence 1.
  Alternative to steps 3-4: Acetyl-CoA + Malonyl-[acyl-carrier protein] => Acetoacetyl-[acp]. Acetyl-CoA + Malonyl-[acyl-carrier protein] <=> Acetoacetyl-[acp] + CoA + CO2 (R10707, EC 2.3.1.180). Catalysed by 3-oxoacyl-[acyl-carrier-protein] synthase III: BSA_4230.

## Further reactions
  (S)-3-Hydroxyhexadecanoyl-CoA <=> 3-Oxopalmitoyl-CoA. (S)-3-Hydroxyhexadecanoyl-CoA + NAD+ <=> 3-Oxopalmitoyl-CoA + NADH + H+ (R04737, EC 1.1.1.35). Catalysed by 3-hydroxyacyl-CoA dehydrogenase: 3-hydroxybutyryl-CoA dehydrogenase (BSA_17310).
  (S)-3-Hydroxytetradecanoyl-CoA <=> 3-Oxotetradecanoyl-CoA. (S)-3-Hydroxytetradecanoyl-CoA + NAD+ <=> 3-Oxotetradecanoyl-CoA + NADH (R04739, EC 1.1.1.35). Catalysed by 3-hydroxyacyl-CoA dehydrogenase: 3-hydroxybutyryl-CoA dehydrogenase.
  (S)-3-Hydroxydodecanoyl-CoA <=> 3-Oxododecanoyl-CoA. (S)-3-Hydroxydodecanoyl-CoA + NAD+ <=> 3-Oxododecanoyl-CoA + NADH + H+ (R04741, EC 1.1.1.35). Catalysed by 3-hydroxyacyl-CoA dehydrogenase: 3-hydroxybutyryl-CoA dehydrogenase.
  (S)-Hydroxydecanoyl-CoA <=> 3-Oxodecanoyl-CoA. (S)-Hydroxydecanoyl-CoA + NAD+ <=> 3-Oxodecanoyl-CoA + NADH + H+ (R04743, EC 1.1.1.35). Catalysed by 3-hydroxyacyl-CoA dehydrogenase: 3-hydroxybutyryl-CoA dehydrogenase.
  (S)-3-Hydroxyoctanoyl-CoA <=> 3-Oxooctanoyl-CoA. (S)-3-Hydroxyoctanoyl-CoA + NAD+ <=> 3-Oxooctanoyl-CoA + NADH + H+ (R04745, EC 1.1.1.35). Catalysed by 3-hydroxyacyl-CoA dehydrogenase: 3-hydroxybutyryl-CoA dehydrogenase.
  (S)-Hydroxyhexanoyl-CoA <=> 3-Oxohexanoyl-CoA. (S)-Hydroxyhexanoyl-CoA + NAD+ <=> 3-Oxohexanoyl-CoA + NADH + H+ (R04748, EC 1.1.1.35). Catalysed by 3-hydroxyacyl-CoA dehydrogenase: 3-hydroxybutyryl-CoA dehydrogenase.
  3-Oxohexanoyl-CoA <=> Butanoyl-CoA + Acetyl-CoA. Acetyl-CoA + Butanoyl-CoA <=> CoA + 3-Oxohexanoyl-CoA (R01177, EC 2.3.1.9). Catalysed by acetyl-CoA C-acetyltransferase: BSA_5560.
  (S)-3-Hydroxybutanoyl-CoA <=> Acetoacetyl-CoA. (S)-3-Hydroxybutanoyl-CoA + NAD+ <=> Acetoacetyl-CoA + NADH + H+ (R01975, EC 1.1.1.35). Catalysed by 3-hydroxyacyl-CoA dehydrogenase: 3-hydroxybutyryl-CoA dehydrogenase.
  Acetoacetyl-CoA <=> Acetyl-CoA. 2 Acetyl-CoA <=> CoA + Acetoacetyl-CoA (R00238, EC 2.3.1.9). Catalysed by acetyl-CoA C-acetyltransferase: BSA_5560.
  Hexadecanoic acid => Palmitoyl-CoA. ATP + Hexadecanoic acid + CoA <=> AMP + Palmitoyl-CoA + Diphosphate (R01280, EC 6.2.1.3). Catalysed by long-chain-fatty-acid---CoA ligase: BSA_5570.
  Hexadecanoyl-[acp] => 3-Oxostearoyl-[acp]. Hexadecanoyl-[acp] + Malonyl-[acyl-carrier protein] <=> 3-Oxostearoyl-[acp] + Acyl-carrier protein + CO2 (R07762, EC 2.3.1.179). Catalysed by 3-oxoacyl-[acyl-carrier-protein] synthase II: BSA_4280.
  3-Oxostearoyl-[acp] => (3R)-3-Hydroxyoctadecanoyl-[acyl-carrier protein]. 3-Oxostearoyl-[acp] + NADPH + H+ <=> (3R)-3-Hydroxyoctadecanoyl-[acyl-carrier protein] + NADP+ (R07763, EC 1.1.1.100). Catalysed by 3-oxoacyl-[acyl-carrier protein] reductase: BSA_16140, BSA_4270.
  (3R)-3-Hydroxyoctadecanoyl-[acyl-carrier protein] => (2E)-Octadecenoyl-[acp]. (3R)-3-Hydroxyoctadecanoyl-[acyl-carrier protein] <=> (2E)-Octadecenoyl-[acp] + H2O (R07764, EC 2.3.1.-, 4.2.1.-). Catalysed by 3-hydroxyacyl-[acyl-carrier-protein] dehydratase: BSA_4300, BSA_7530.
  (2E)-Octadecenoyl-[acp] => Octadecanoyl-[acyl-carrier protein]. (2E)-Octadecenoyl-[acp] + NADH + H+ <=> Octadecanoyl-[acyl-carrier protein] + NAD+ (R07765, EC 1.3.1.9). Catalysed by enoyl-[acyl-carrier protein] reductase II: BSA_4250.

Name of this pathway: Fatty acid metabolism - Streptococcus agalactiae 09mas018883
KEGG pathway sagm01212
Class: Pathway map

## Modules complete in this genome
  beta-Oxidation, acyl-CoA synthesis (M00086)
  Fatty acid biosynthesis, initiation (M00082)
  Fatty acid biosynthesis, elongation (M00083)
